Xylan Metabolism in an organism or community that the file does not name
Subsystem of SRR9274600.asm1 (Gibbons-Lab/2021_microbiome_course_data), a genome-scale metabolic model of an organism or community that the file does not name. It holds 5 reactions and 4 genes.
The model file names no subsystems; reactions are grouped by the subsystem or pathway that their identifiers have in BiGG, VMH, KEGG or MetaCyc, so a group may be only a fragment of its pathway.

1. Alpha-glucuronidase, de-branching xylan
   H2O + Xylan (4 backbone units, 1 glcur side chain) <-> D-Glucuronate + Xylotetraose  (cytosol)
   Genes: k141_166_3

2. Exo-xylosidase
   3 H2O + Xylotetraose <-> 4 D-Xylose  (cytosol)
   Genes: k141_31_16 or k141_94_93

3. Exo-xylosidase
   2 H2O + Xylotriose <-> 3 D-Xylose  (cytosol)
   Genes: k141_31_16 or k141_94_93

4. Exo-xylosidase
   H2O + Xylobiose <-> 2 D-Xylose  (cytosol)
   Genes: k141_31_16 or k141_94_93

5. Xylanase (endo-acting) (extracellular)
   H2O + Xylan (8 backbone units, 2 glcur side chain) -> 2 Xylan (4 backbone units, 1 glcur side chain)  (extracellular space)
   Genes: k141_92_9